Glucosinolate biosynthesis in Shewanella sediminis (strain HAW-EB3)
Subsystem of Path2Models BMID000000140205, a genome-scale metabolic model of Shewanella sediminis (strain HAW-EB3). It holds 4 reactions and 7 genes.
The model assigns no subsystems; reactions are grouped by the KEGG pathway of their KEGG reaction, so a group may be only a fragment of its pathway. Arrows are two-way because the pipeline did not curate directions.

- 4-methylthio-2-oxobutanoate + an L-amino acid ⇌ a 2-oxocarboxylate + L-methionine zwitterion in the intracellular. L-methionine:2-oxo-acid aminotransferase (EC 2.6.1.-, 2.6.1.88), encoded by MetaCyc_GH7Q_4315_MONOMER.
- 3-methyl-2-oxobutanoate + L-glutamate ⇌ L-valine zwitterion + 2-oxoglutarate in the intracellular. L-Valine:2-oxoglutarate aminotransferase (EC 2.6.1.42, 2.6.1.6), encoded by Ssed_4163 or Ssed_4176 or Ssed_1586 or Ssed_1877 or Ssed_2340 or MetaCyc_GH7Q_4302_MONOMER or MetaCyc_GH7Q_4315_MONOMER.
- 2-oxoglutarate + L-isoleucine zwitterion ⇌ (S)-3-methyl-2-oxovalerate + L-glutamate in the intracellular. L-Isoleucine:2-oxoglutarate aminotransferase (EC 2.6.1.42, 2.6.1.67), encoded by Ssed_4163 or Ssed_4176 or Ssed_1877 or MetaCyc_GH7Q_4302_MONOMER or MetaCyc_GH7Q_4315_MONOMER.
- 4-methyl-2-oxopentanoate + L-glutamate ⇌ L-leucine zwitterion + 2-oxoglutarate in the intracellular. L-Leucine:2-oxoglutarate aminotransferase (EC 2.6.1.42, 2.6.1.6, 2.6.1.67), encoded by Ssed_4163 or Ssed_4176 or Ssed_1877 or MetaCyc_GH7Q_4302_MONOMER or MetaCyc_GH7Q_4315_MONOMER.